Pathway: Carbon fixation in photosynthetic organisms - Micavibrio aeruginosavorus EPB
KEGG pathway man00710
Organism: Micavibrio aeruginosavorus EPB (Prokaryotes > Bacteria > Bdellovibrionota > Micavibrio)
The steps and any description are KEGG's general ones. This genome's genes are matched to them by orthology.
Only part of this genome's gene assignments is listed here.
Class: Metabolism > Energy metabolism

[CAM (Crassulacean acid metabolism), dark (module M00168, complete in this genome)]
Step 1: Phosphoenolpyruvate + CO2 => Oxaloacetate. Orthophosphate + Oxaloacetate <=> H2O + Phosphoenolpyruvate + CO2 (R00345, EC 4.1.1.31). Catalysed by phosphoenolpyruvate carboxylase: A11S_1194.
Step 2: Oxaloacetate => (S)-Malate. (S)-Malate + NAD+ <=> Oxaloacetate + NADH + H+ (R00342, EC 1.1.1.37). Catalysed by malate dehydrogenase: A11S_560.

[CAM (Crassulacean acid metabolism), light (module M00169, complete in this genome)]
Step 1: (S)-Malate <=> Pyruvate + CO2. (S)-Malate + NADP+ <=> Pyruvate + CO2 + NADPH + H+ (R00216, EC 1.1.1.40). Catalysed by malate dehydrogenase (oxaloacetate-decarboxylating)(NADP+): A11S_735.
Step 2: Pyruvate => Phosphoenolpyruvate. ATP + Pyruvate + Orthophosphate <=> AMP + Phosphoenolpyruvate + Diphosphate (R00206, EC 2.7.9.1). Catalysed by pyruvate, orthophosphate dikinase: A11S_690.

[Reductive pentose phosphate cycle (Calvin cycle) (module M00165, partly present)]
Step 1: CO2 + D-Ribulose 1,5-bisphosphate => 3-Phospho-D-glycerate. Reaction R00024.
Step 2: 3-Phospho-D-glycerate => 3-Phospho-D-glyceroyl phosphate. ATP + 3-Phospho-D-glycerate <=> ADP + 3-Phospho-D-glyceroyl phosphate (R01512, EC 2.7.2.3). Catalysed by phosphoglycerate kinase: A11S_1431.
Step 3: 3-Phospho-D-glyceroyl phosphate => D-Glyceraldehyde 3-phosphate. D-Glyceraldehyde 3-phosphate + Orthophosphate + NAD+ <=> 3-Phospho-D-glyceroyl phosphate + NADH + H+ (R01061, EC 1.2.1.12). Catalysed by glyceraldehyde 3-phosphate dehydrogenase (phosphorylating): A11S_1121.
Step 4: D-Glyceraldehyde 3-phosphate <=> Glycerone phosphate (R01015, EC 5.3.1.1). Catalysed by triosephosphate isomerase (TIM): A11S_1247.
Step 5: D-Glyceraldehyde 3-phosphate + Glycerone phosphate => D-Fructose 1,6-bisphosphate. D-Fructose 1,6-bisphosphate <=> Glycerone phosphate + D-Glyceraldehyde 3-phosphate (R01068, EC 4.1.2.13). Catalysed by fructose-bisphosphate aldolase, class II: A11S_1117.
Step 6: D-Fructose 1,6-bisphosphate => D-Fructose 6-phosphate. D-Fructose 1,6-bisphosphate + H2O <=> D-Fructose 6-phosphate + Orthophosphate (R00762, EC 3.1.3.11). Catalysed by fructose-1,6-bisphosphatase II / sedoheptulose-1,7-bisphosphatase: A11S_993.
Step 7: D-Fructose 6-phosphate + D-Glyceraldehyde 3-phosphate <=> D-Erythrose 4-phosphate + D-Xylulose 5-phosphate (R01067, EC 2.2.1.1). Catalysed by transketolase: A11S_1125.
Step 8: D-Erythrose 4-phosphate + Glycerone phosphate => Sedoheptulose 1,7-bisphosphate. Sedoheptulose 1,7-bisphosphate <=> Glycerone phosphate + D-Erythrose 4-phosphate (R01829, EC 4.1.2.13). Catalysed by fructose-bisphosphate aldolase, class II: A11S_1117.
Step 9: From the product of step 7: D-Erythrose 4-phosphate + D-Fructose 6-phosphate => Sedoheptulose 7-phosphate + D-Glyceraldehyde 3-phosphate. Sedoheptulose 7-phosphate + D-Glyceraldehyde 3-phosphate <=> D-Erythrose 4-phosphate + D-Fructose 6-phosphate (R08575, EC 2.2.1.2). Catalysed by transaldolase: A11S_584.
Step 10: From the product of step 8: Sedoheptulose 1,7-bisphosphate => Sedoheptulose 7-phosphate. Sedoheptulose 1,7-bisphosphate + H2O <=> Sedoheptulose 7-phosphate + Orthophosphate (R01845, EC 3.1.3.11, 3.1.3.37). Catalysed by fructose-1,6-bisphosphatase II / sedoheptulose-1,7-bisphosphatase: A11S_993.
Step 11: Sedoheptulose 7-phosphate + D-Glyceraldehyde 3-phosphate <=> D-Ribose 5-phosphate + D-Xylulose 5-phosphate (R01641, EC 2.2.1.1). Catalysed by transketolase: A11S_1125.
Step 12: D-Ribose 5-phosphate <=> D-Ribulose 5-phosphate (R01056, EC 5.3.1.6). Catalysed by ribose 5-phosphate isomerase B: A11S_949.
Step 13: From the product of step 11: D-Xylulose 5-phosphate => D-Ribulose 5-phosphate. D-Ribulose 5-phosphate <=> D-Xylulose 5-phosphate (R01529, EC 5.1.3.1). Catalysed by ribulose-phosphate 3-epimerase: A11S_320.
Step 14: D-Ribulose 5-phosphate => D-Ribulose 1,5-bisphosphate. Reaction R01523.

[Modules complete in this genome]
* CAM (Crassulacean acid metabolism), dark (M00168)
* CAM (Crassulacean acid metabolism), light (M00169)
